AGORA2 Salmonella enterica subsp enterica serovar Newport str CVM 22513: CoA synthesis
Organism: Salmonella enterica subsp enterica serovar Newport str CVM 22513
13 reactions and 12 genes.

- ATP + pantetheine ⇌ ADP + proton + Pantetheine 4-phosphate in the cytosol. ATP:Pantothenate 4-Phosphotransferase (EC 2.7.1.33), encoded by 796732.3.1785_7.peg. MetaNetX MNXR5843.
- ATP + proton + Pantetheine 4-phosphate → Dephospho-CoA + Diphosphate in the cytosol. Phosphopantetheine Adenylyltransferase (Ec 2.7.7.3), encoded by 796732.3.1357_15.peg. MetaNetX MNXR4514.
- ATP + Dephospho-CoA → ADP + Coenzyme A + proton in the cytosol. Dephospho Coenzyme A Kinase (EC 2.7.1.24), encoded by 796732.3.423_12.peg. Rhea 18248; KEGG R00130; MetaNetX MNXR97762.
- 2-Dehydropantoate ⇌ 3-methyl-2-oxobutanoate + formaldehyde in the cytosol. 2 dehydropantoate formaldehyde lyase 3 methyl 2 oxobutanoate forming, encoded by SEEN513_RS19245. MetaNetX MNXR7147.
- 3-methyl-2-oxobutanoate + Water + 5,10-Methylenetetrahydrofolate → 2-Dehydropantoate + 5,6,7,8-Tetrahydrofolate in the cytosol. 3-methyl-2-oxobutanoate hydroxymethyltransferase (EC 2.1.2.11), encoded by 796732.3.471.peg. MetaNetX MNXR3626.
- 2-Dehydropantoate + proton + Nicotinamide adenine dinucleotide phosphate - reduced → Nicotinamide adenine dinucleotide phosphate + (R)-Pantoate in the cytosol. 2-dehydropantoate 2-reductase (EC 1.1.1.169), encoded by 796732.3.2445.peg or 796732.3.4657.peg.
- beta-alanine + ATP + (R)-Pantoate → AMP + proton + (R)-Pantothenate + Diphosphate in the cytosol. pantothenate synthase (EC 6.3.2.1), encoded by 796732.3.470.peg. MetaNetX MNXR4088.
- ATP + (R)-Pantothenate → D-4-Phosphopantothenate + ADP + proton in the cytosol. Pantothenate Kinase (EC 2.7.1.33), encoded by 796732.3.1785_7.peg. Rhea 16376; KEGG R03018; MetaNetX MNXR103050.
- D-4-Phosphopantothenate + ATP + L-cysteine → N-((R)-4-Phosphopantothenoyl)-L-cysteine + AMP + proton + Diphosphate in the cytosol. Phosphopantothenate-Cysteine Ligase (EC 6.3.2.-, 6.3.2.5), encoded by SEEN513_RS21715. Rhea 25159; KEGG R04230; MetaNetX MNXR103120.
- N-((R)-4-Phosphopantothenoyl)-L-cysteine + proton → Carbon dioxide + Pantetheine 4-phosphate in the cytosol. Phosphopantothenoylcysteine Decarboxylase (EC 4.1.1.36), encoded by 796732.3.1362.peg. Rhea 16796; KEGG R03269; MetaNetX MNXR103098.
- D-4-Phosphopantothenate + CTP + L-cysteine → N-((R)-4-Phosphopantothenoyl)-L-cysteine + CMP + proton + Diphosphate in the cytosol. (R)-4-Phosphopantothenate:L-Cysteine Ligase Ec:6.3.2.5, encoded by 796732.3.1362.peg. MetaNetX MNXR4400.
- apoprotein + Coenzyme A → acyl carrier protein + proton + adenosine 3,5-bismonophosphate(4-) in the cytosol. acyl-carrier protein synthase (EC 2.7.8.7), encoded by SEEN513_RS02960. MetaNetX MNXR81542.
- acyl carrier protein + Water → apoprotein + proton + Pantetheine 4-phosphate in the cytosol. [acyl-carrier-protein] phosphodiesterase (EC 3.1.4.14), encoded by SEEN513_RS14830. MetaNetX MNXR81549.

Genes: SEEN513_RS19245, SEEN513_RS02960, SEEN513_RS14830, 796732.3.423_12.peg, 796732.3.2445.peg, 796732.3.4657.peg, 796732.3.471.peg, 796732.3.470.peg, 796732.3.1785_7.peg, 796732.3.1362.peg, SEEN513_RS21715, 796732.3.1357_15.peg